Alanine and aspartate metabolism in Providencia alcalifaciens DSM 30120
Subsystem of AGORA2 Providencia alcalifaciens DSM 30120, a genome-scale metabolic model of Providencia alcalifaciens DSM 30120, version 2.01. It holds 9 reactions and 23 genes.
Reactions are grouped by the subsystem they have in other AGORA2 strains.

1. Alanine Racemase (ALAR), EC 5.1.1.1
   L-alanine <=> D-alanine  (cytoplasm)
   Genes: 520999.6.1231.peg or 520999.6.1645.peg
   Rhea 20252; KEGG R00401; MetaNetX MNXR95693

2. D-alanine--D-alanine ligase (EC 6.3.2.4) (ALAALA)
   2 D-alanine + ATP => ADP + D-Alanyl-D-alanine + H+ + phosphate  (cytoplasm)
   Genes: 520999.6.peg.2667 or 520999.6.peg.3536
   MetaNetX MNXR614

3. D-Amino acid dehydrogenase (DAAD), EC 1.4.99.1
   D-alanine + FAD + H2O => FADH2 + Ammonium + Pyruvate  (cytoplasm)
   Genes: 520999.6.peg.1646 or 520999.6.peg.2212
   MetaNetX MNXR82105

4. Argininosuccinate Lyase (ARGSL), EC 4.3.2.1
   N(omega)-(L-Arginino)succinate <=> L-arginine + Fumarate  (cytoplasm)
   Genes: 520999.6.1415_25.peg or 520999.6.1916_26.peg or 520999.6.3278_26.peg or 520999.6.3613_25.peg
   Rhea 24023; KEGG R01086; MetaNetX MNXR95948

5. Argininosuccinate Synthase (ARGSS), EC 6.3.4.5
   L-aspartate + ATP + L-citrulline => AMP + N(omega)-(L-Arginino)succinate + H+ + Diphosphate  (cytoplasm)
   Genes: 520999.6.3279_23.peg
   Rhea 10935; KEGG R01954; MetaNetX MNXR95949

6. asparagine synthetase (ASNS2), EC 6.3.1.1
   L-aspartate + ATP + Ammonium => AMP + L-asparagine + H+ + Diphosphate  (cytoplasm)
   Genes: 520999.6.3437.peg
   MetaNetX MNXR81756

7. L-Asparagine Amidohydrolase / Cyanoamino Acid Metabolism / Nitrogen Metabolism Ec:3.5.1.1 Ec:3.5.1.38 (r0127)
   L-asparagine + H2O => L-aspartate + Ammonium  (cytoplasm)
   Genes: 520999.6.1637_16.peg or 520999.6.739_15.peg
   MetaNetX MNXR81754

8. L-aspartase (ASPT), EC 4.3.1.1
   L-aspartate => Fumarate + Ammonium  (cytoplasm)
   Genes: 520999.6.peg.140 or 520999.6.peg.1471 or 520999.6.peg.1849 or 520999.6.peg.3288
   Rhea 16604; KEGG R00490; MetaNetX MNXR96099

9. Aspartate Transaminase (ASPTA), EC 2.6.1.1
   2-Oxoglutarate + L-aspartate <=> L-glutamate + Oxaloacetate  (cytoplasm)
   Genes: 520999.6.2655.peg or 520999.6.2671.peg or 520999.6.2686.peg or 520999.6.2823.peg or 520999.6.776.peg
   Rhea 21827; KEGG R00355; MetaNetX MNXR96079